One subsystem of Path2Models BMID000000140331, a genome-scale metabolic model of Streptobacillus moniliformis (strain ATCC 14647 / DSM 12112 / NCTC 10651 / 9901): 2 reactions and 2 genes.
The model assigns no subsystems; reactions are grouped by the KEGG pathway of their KEGG reaction, so a group may be only a fragment of its pathway. Arrows are two-way because the pipeline did not curate directions.

1. trans-3-Chloro-2-propene-1-ol:NAD+ oxidoreductase, EC 1.1.1.1
   H(+) + NADH(2-) + trans-3-Chloroallyl aldehyde ⇌ 3-chloroprop-2-en-1-ol + NAD(+)  (intracellular)
   Genes: adhP [Smon_0562] or adhE [Smon_1052]

2. cis-3-chloro-2-propene-1-ol:NAD+ oxidoreductase, EC 1.1.1.1
   H(+) + NADH(2-) + cis-3-Chloroallyl aldehyde ⇌ cis-3-chloroprop-2-en-1-ol + NAD(+)  (intracellular)
   Genes: adhP [Smon_0562] or adhE [Smon_1052]

Subsystem: Chloroalkane and chloroalkene degradation